PWY-8086-GS in an organism or community that the file does not name
Subsystem of GCA_051201525.1 (dienerlab/2026_strain_course), a genome-scale metabolic model of an organism or community that the file does not name. It holds 8 reactions and 3 genes.

1. methylmalonyl-CoA carboxy-lyase, EC 4.1.1.9
   H+ + L-methylmalonyl-CoA → CO2 + Propionyl-CoA  (cytosol)
   Genes: CP170812_1_1914 or CP170812_1_1967 or CP170812_1_1162

2. fumarate reductase, EC 1.3.5.1
   Fumarate + Menaquinol 8 → Succinate + Menaquinone 8  (cytosol)

3. fumarate reductase complex (i.e. FRD, involved in anaerobic respiration, repressed in aerobic respiration), EC 1.3.5.1
   Succinate + Ubiquinone-8 → Fumarate + Ubiquinol-8  (cytosol)

4. fumarate reductase, EC 1.3.5.1
   Fumarate + 2-Demethylmenaquinol 8 → Succinate + 2-Demethylmenaquinone 8  (cytosol)

5. Succinic dehydrogenase, EC 1.3.5.1
   Succinate + Ubiquinone-6 → Fumarate + Ubiquinol-6  (cytosol)

6. fumarate reductase, EC 1.3.5.1
   Fumarate + Menaquinol6 → Succinate + Menaquinone6  (cytosol)

7. succinate dehydrogenase (menaquinol 7:0 proton), EC 1.3.5.1
   Fumarate [cytosol] + mql7 [extracellular space] ⇌ Succinate [cytosol] + Menaquinone 7 [extracellular space]

8. succinate dehydrogenase (methylmenaquinol 7: 0proton), EC 1.3.5.1
   Fumarate [cytosol] + methymenaquinol 7 [extracellular space] → Succinate [cytosol] + methylmenaquinone 7 [extracellular space]

Genes: CP170812_1_1914, CP170812_1_1967, CP170812_1_1162